Pyruvate metabolism in Achromobacter xylosoxidans
Subsystem of Achromobacter xylosoxidans GCA_001559195.2 (cristalzucsd/Achromobacter_xylosoxidans), a genome-scale metabolic model of Achromobacter xylosoxidans. It holds 10 reactions and 14 genes.
The model file names no subsystems; reactions are grouped by the subsystem or pathway that their identifiers have in BiGG, VMH, KEGG or MetaCyc, so a group may be only a fragment of its pathway.

reaction | equation | compartment | EC | gene rule | PMID
Acetyl-CoA synthetase | Acetate + ATP + CoA → Acetyl-CoA + Diphosphate + AMP | cytoplasm | 6.2.1.1 | G_AMH06309__46__1 [AMH06309.1] or G_AMH06325__46__1 [AMH06325.1] or G_AMH06369__46__1 [AMH06369.1] or G_AUZ19980__46__1 [AUZ19980.1] | -
Acetaldehyde dehydrogenase (acetylating) | NAD+ + CoA + Acetaldehyde ⇌ H+ + Acetyl-CoA + NADH | cytoplasm | 1.2.1.10 | G_AUZ19152__46__1 [AUZ19152.1] | -
Phosphotransacetylase | Acetyl-CoA + Phosphate ⇌ Acetyl phosphate + CoA | cytoplasm | 2.3.1.8 | G_AUZ19702__46__1 [AUZ19702.1] or G_AUZ18827__46__1 [AUZ18827.1] or G_AUZ18770__46__1 [AUZ18770.1] or G_AUZ19702__46__1 [AUZ19702.1] or G_AUZ18827__46__1 [AUZ18827.1] or G_AUZ18770__46__1 [AUZ18770.1] | -
Acetate kinase | Acetate + ATP ⇌ Acetyl phosphate + ADP | cytoplasm | 2.7.2.15, 2.7.2.1 | G_AMH04878__46__1 [AMH04878.1] or G_AMH04878__46__1 [AMH04878.1] | -
Pyruvate synthase | 2 Flavodoxin semi oxidized + Pyruvate + CoA ⇌ 2 Flavodoxin reduced + H+ + Acetyl-CoA + CO2 | cytoplasm | - | - | -
Alcohol dehydrogenase (ethanol) | NAD+ + Ethanol ⇌ H+ + NADH + Acetaldehyde | cytoplasm | 1.1.1.71, 1.1.1.1 | G_AUZ19152__46__1 [AUZ19152.1] or G_AMH04825__46__1 [AMH04825.1] or G_AMH07052__46__1 [AMH07052.1] | -
Oxaloacetate decarboxylase | H+ + Oxaloacetate → Pyruvate + CO2 | cytoplasm | 4.1.1.3, 1.1.1.38, 1.1.1.40 | G_AMH04746__46__1 [AMH04746.1] | -
Pyruvate formate lyase | Pyruvate + CoA → Acetyl-CoA + Formate | cytoplasm | 2.3.1.54 | - | -
Formate-hydrogen lyase | H+ + Formate → Hydrogen + CO2 | cytoplasm | - | G_AUZ19650__46__1 [AUZ19650.1] | - Closed in the default model.
D-lactate dehydrogenase | NAD+ + D-Lactate ⇌ H+ + Pyruvate + NADH | cytoplasm | 1.1.1.28 | G_AUZ20479__46__1 [AUZ20479.1] | -

Genes: G_AUZ19152__46__1, G_AMH06309__46__1, G_AMH06325__46__1, G_AMH06369__46__1, G_AUZ19980__46__1, G_AUZ19702__46__1, G_AUZ18827__46__1, G_AUZ18770__46__1, G_AMH04878__46__1, G_AMH04825__46__1, G_AMH07052__46__1, G_AMH04746__46__1, G_AUZ19650__46__1, G_AUZ20479__46__1